Isoquinoline alkaloid biosynthesis in Escherichia coli O157:H7 (strain EC4115 / EHEC)
Subsystem of Path2Models BMID000000141742, a genome-scale metabolic model of Escherichia coli O157:H7 (strain EC4115 / EHEC). It holds 3 reactions and 4 genes.
The model assigns no subsystems; reactions are grouped by the KEGG pathway of their KEGG reaction, so a group may be only a fragment of its pathway. Arrows are two-way because the pipeline did not curate directions.

1. L-tyrosine:2-oxoglutarate aminotransferase, EC 2.6.1.1, 2.6.1.5, 2.6.1.57, 2.6.1.9
   2-oxoglutarate + L-tyrosine zwitterion <=> 3-(4-hydroxyphenyl)pyruvate + L-glutamate  (intracellular)
   Genes: ECH74115_1089 or ECH74115_2954 or ECH74115_5556

2. L-Tyrosine:oxygen oxidoreductase (deaminating), EC 1.4.3.2
   H(+) + H2O + dioxygen + L-tyrosine zwitterion <=> H(+) + NH4(+) + 3-(4-hydroxyphenyl)pyruvate + hydrogen peroxide  (intracellular)
   Genes: ECH74115_1089 or ECH74115_2954 or ECH74115_5556

3. morphine:NAD(P)+ 6-oxidoreductase, EC 1.1.1.218
   H(+) + Morphinone + NADPH <=> morphine(1+) + NADP(+)  (intracellular)
   Genes: MetaCyc_GHOB_346_MONOMER

Genes: ECH74115_1089, ECH74115_2954, ECH74115_5556, MetaCyc_GHOB_346_MONOMER